Cardiolipin Biosynthesis CL(i-15:0/18:2(9Z,11Z)/19:0/21:0) (SMP0242373)

Organism: Homo sapiens
Category: Metabolite Pathway / Metabolic

Description:
Cardiolipin (CL) is an important component of the inner mitochondrial membrane where it constitutes about 20% of the total lipid composition. It is essential for the optimal function of numerous enzymes that are involved in mitochondrial energy metabolism (Wikipedia). Cardiolipin biosynthesis occurs mainly in the mitochondria, but there also exists an alternative synthesis route for CDP-diacylglycerol that takes place in the endoplasmic reticulum. This second route may supplement this pathway. All membrane-localized enzymes are coloured dark green in the image. First, dihydroxyacetone phosphate (or glycerone phosphate) from glycolysis is used by the cytosolic enzyme glycerol-3-phosphate dehydrogenase [NAD(+)] to synthesize sn-glycerol 3-phosphate. Second, the mitochondrial outer membrane enzyme glycerol-3-phosphate acyltransferase esterifies an acyl-group to the sn-1 position of sn-glycerol 3-phosphate to form 1-acyl-sn-glycerol 3-phosphate (lysophosphatidic acid or LPA). Third, the enzyme 1-acyl-sn-glycerol-3-phosphate acyltransferase converts LPA into phosphatidic acid (PA or 1,2-diacyl-sn-glycerol 3-phosphate) by esterifying an acyl-group to the sn-2 position of the glycerol backbone. PA is then transferred to the inner mitochondrial membrane to continue cardiolipin synthesis. Fourth, magnesium-dependent phosphatidate cytidylyltransferase catalyzes the conversion of PA into CDP-diacylglycerol. Fifth, CDP-diacylglycerol--glycerol-3-phosphate 3-phosphatidyltransferase synthesizes phosphatidylglycerophosphate (PGP). Sixth, phosphatidylglycerophosphatase and protein-tyrosine phosphatase dephosphorylates PGP to form phosphatidylglycerol (PG). Last, cardiolipin synthase catalyzes the synthesis of cardiolipin by transferring a phosphatidyl group from a second CDP-diacylglycerol to PG. It requires a divalent metal cation cofactor.

Reactions among these elements:
1. Dihydroxyacetone phosphate + NADH => Glycerol 3-phosphate + NAD; enzyme: Glycerol-3-phosphate dehydrogenase [NAD(+)], cytoplasmic (GPD1)
2. Isopentadecanoyl-CoA + Glycerol 3-phosphate => Coenzyme A + LysoPA(i-15:0/0:0); enzyme: Glycerol-3-phosphate acyltransferase

Proteins:
Glycerol-3-phosphate dehydrogenase [NAD(+)], cytoplasmic (GPD1, P21695); 1-Acyl-sn-glycerol-3-phosphate acyltransferase epsilon (AGPAT5, Q9NUQ2); Phosphatidate cytidylyltransferase 2 (CDS2, O95674); CDP-diacylglycerol--glycerol-3-phosphate 3-phosphatidyltransferase, mitochondrial (PGS1, Q32NB8); Phosphatidylglycerophosphatase and protein-tyrosine phosphatase 1 (PTPMT1, Q8WUK0); Cardiolipin synthase (CRLS1, Q9UJA2); Glycerol-3-phosphate acyltransferase

Genes in the diagram:
GPAM

Metabolites:
(9Z,11Z)-Octadecadienoyl-CoA; CDP-DG(i-15:0/18:2(9Z,11Z)); Coenzyme A; Cytidine monophosphate; Cytidine triphosphate; Dihydroxyacetone phosphate; Glycerol 3-phosphate; Hydrogen Ion; Isopentadecanoyl-CoA; LysoPA(i-15:0/0:0); NAD; NADH; PG(16:0/16:0); Phosphate; Pyrophosphate; Water

References:
PMID 16678169, PMID 21173190, PMID 22409430, PMID 16460752, PMID 24549054, PMID 7772607, PMID 14702039, PMID 17974005